Galactose metabolism in an organism or community that the file does not name
Subsystem of SRR9275248.asm1 (Gibbons-Lab/2021_microbiome_course_data), a genome-scale metabolic model of an organism or community that the file does not name. It holds 3 reactions and 2 genes.
The model file names no subsystems; reactions are grouped by the subsystem or pathway that their identifiers have in BiGG, VMH, KEGG or MetaCyc, so a group may be only a fragment of its pathway.

reaction | equation | compartment | EC | gene rule | PMID
GAL6PI: Galactose-6-phosphate isomerase | D-Galactose 6-phosphate <-> D-Tagatose 6-phosphate | cytosol | - | - | -
GALT: Galactose 1 phosphate uridylyltransferase | Alpha-D-Galactose 1-phosphate + H+ + UTP <-> Diphosphate + UDPgalactose | cytosol | 2.7.7.10, 2.7.7.64 | k141_27_29 | -
RAFGH: Raffinose galactohydrolase | H2O + Raffinose -> D-Galactose + Sucrose | cytosol | 3.2.1.22 | k141_23_6 | -

Genes: k141_27_29, k141_23_6